One carbon pool by folate - Sphingomonas sp. J315
KEGG pathway spjn00670
Organism: Sphingomonas sp. J315 (Prokaryotes > Bacteria > Alphaproteobacteria > Sphingomonas)
Derived from the reference map by orthology, which does not show that the pathway is active here.
Only part of this genome's gene assignments is listed here.
Class: Metabolism > Metabolism of cofactors and vitamins

Methionine degradation (module M00035, partly present)
1. L-Methionine => S-Adenosyl-L-methionine. Orthophosphate + Diphosphate + S-Adenosyl-L-methionine <=> ATP + L-Methionine + H2O (R00177, EC 2.5.1.6). Catalysed by S-adenosylmethionine synthetase: metK (LRS08_11170).
2. S-Adenosyl-L-methionine => S-Adenosyl-L-homocysteine. Reaction R04858.
3. S-Adenosyl-L-homocysteine => L-Homocysteine. S-Adenosyl-L-homocysteine + H2O <=> Adenosine + L-Homocysteine (R00192, EC 3.13.2.1). Catalysed by adenosylhomocysteinase: ahcY (LRS08_17865).
4. L-Serine + L-Homocysteine => L-Cystathionine. Reaction R01290.

Further reactions
Tetrahydrofolate <=> 5,10-Methylenetetrahydrofolate. [Protein]-S8-aminomethyldihydrolipoyllysine + Tetrahydrofolate <=> Dihydrolipoylprotein + 5,10-Methylenetetrahydrofolate + Ammonia (R04125, EC 2.1.2.10). Catalysed by glycine cleavage system T protein (aminomethyltransferase): gcvT (LRS08_03045).
5,10-Methenyltetrahydrofolate => Folinic acid. Folinic acid <=> 5,10-Methenyltetrahydrofolate + H2O (R02300, EC 2.1.2.10). Catalysed by glycine cleavage system T protein (aminomethyltransferase): gcvT.
10-Formyltetrahydrofolate => Tetrahydrofolate. 10-Formyltetrahydrofolate + H2O <=> Formate + Tetrahydrofolate (R00944, EC 3.5.1.10). Catalysed by formyltetrahydrofolate deformylase: purU (LRS08_11040).
